# Carbon fixation in photosynthetic organisms - Listeria monocytogenes 08-5923 (serotype 1/2a)
KEGG pathway lmy00710
Organism: Listeria monocytogenes 08-5923 (serotype 1/2a) (Prokaryotes > Bacteria > Bacilli > Listeria)
Derived from the reference map by orthology, which does not show that the pathway is active here.
Class: Metabolism > Energy metabolism

Reductive pentose phosphate cycle (Calvin cycle) (module M00165, partly present)
(1) CO2 + D-Ribulose 1,5-bisphosphate => 3-Phospho-D-glycerate. Reaction R00024. No gene is listed for this step.
(2) 3-Phospho-D-glycerate => 3-Phospho-D-glyceroyl phosphate. ATP + 3-Phospho-D-glycerate <=> ADP + 3-Phospho-D-glyceroyl phosphate (R01512, EC 2.7.2.3). Catalysed by phosphoglycerate kinase: pgk (LM5923_2602).
(3) 3-Phospho-D-glyceroyl phosphate => D-Glyceraldehyde 3-phosphate. D-Glyceraldehyde 3-phosphate + Orthophosphate + NAD+ <=> 3-Phospho-D-glyceroyl phosphate + NADH + H+ (R01061, EC 1.2.1.12). Catalysed by glyceraldehyde 3-phosphate dehydrogenase (phosphorylating): gap (LM5923_2603).
(4) D-Glyceraldehyde 3-phosphate <=> Glycerone phosphate (R01015, EC 5.3.1.1). Catalysed by triosephosphate isomerase (TIM): LM5923_0380, tpi (LM5923_2601).
(5) D-Glyceraldehyde 3-phosphate + Glycerone phosphate => D-Fructose 1,6-bisphosphate. D-Fructose 1,6-bisphosphate <=> Glycerone phosphate + D-Glyceraldehyde 3-phosphate (R01068, EC 4.1.2.13). Catalysed by fructose-bisphosphate aldolase, class II: LM5923_0393, LM5923_2287, LM5923_2288.
(6) D-Fructose 1,6-bisphosphate => D-Fructose 6-phosphate. D-Fructose 1,6-bisphosphate + H2O <=> D-Fructose 6-phosphate + Orthophosphate (R00762, EC 3.1.3.11). Catalysed by fructose-1,6-bisphosphatase III: fbp (LM5923_0864).
(7) D-Fructose 6-phosphate + D-Glyceraldehyde 3-phosphate <=> D-Erythrose 4-phosphate + D-Xylulose 5-phosphate (R01067, EC 2.2.1.1). Catalysed by transketolase: LM5923_0376, tkt (LM5923_1396), LM5923_1068, LM5923_1069, LM5923_0200.
(8) D-Erythrose 4-phosphate + Glycerone phosphate => Sedoheptulose 1,7-bisphosphate. Sedoheptulose 1,7-bisphosphate <=> Glycerone phosphate + D-Erythrose 4-phosphate (R01829, EC 4.1.2.13). Catalysed by fructose-bisphosphate aldolase, class II: LM5923_0393, LM5923_2287, LM5923_2288.
(9) From the product of step 7: D-Erythrose 4-phosphate + D-Fructose 6-phosphate => Sedoheptulose 7-phosphate + D-Glyceraldehyde 3-phosphate. Sedoheptulose 7-phosphate + D-Glyceraldehyde 3-phosphate <=> D-Erythrose 4-phosphate + D-Fructose 6-phosphate (R08575, EC 2.2.1.2). Catalysed by transaldolase: LM5923_0377, LM5923_0116.
(10) From the product of step 8: Sedoheptulose 1,7-bisphosphate => Sedoheptulose 7-phosphate. Reaction R01845. No gene is listed for this step.
(11) Sedoheptulose 7-phosphate + D-Glyceraldehyde 3-phosphate <=> D-Ribose 5-phosphate + D-Xylulose 5-phosphate (R01641, EC 2.2.1.1). Catalysed by transketolase: LM5923_0376, tkt, LM5923_1068, LM5923_1069, LM5923_0200.
(12) D-Ribose 5-phosphate <=> D-Ribulose 5-phosphate (R01056, EC 5.3.1.6). Catalysed by ribose 5-phosphate isomerase A: LM5923_1011; ribose 5-phosphate isomerase B: LM5923_0379, LM5923_0186, LM5923_0198, LM5923_0771, LM5923_0520.
(13) From the product of step 11: D-Xylulose 5-phosphate => D-Ribulose 5-phosphate. D-Ribulose 5-phosphate <=> D-Xylulose 5-phosphate (R01529, EC 5.1.3.1). Catalysed by ribulose-phosphate 3-epimerase: LM5923_0199, LM5923_0201, LM5923_1971, LM5923_0770, LM5923_0521, LM5923_0527.
(14) D-Ribulose 5-phosphate => D-Ribulose 1,5-bisphosphate. Reaction R01523. No gene is listed for this step.

Further reactions
  Pyruvate => Phosphoenolpyruvate. ATP + Pyruvate + Orthophosphate <=> AMP + Phosphoenolpyruvate + Diphosphate (R00206, EC 2.7.9.1). Catalysed by pyruvate, orthophosphate dikinase: LM5923_2020.
